# Cardiolipin Biosynthesis CL(a-13:0/i-17:0/i-12:0/i-15:0) (SMP0046985, PW047891)

Organism: Homo sapiens
Category: Disease

## Description
Cardiolipin (CL) is an important component of the inner mitochondrial membrane where it constitutes about 20% of the total lipid composition. It is essential for the optimal function of numerous enzymes that are involved in mitochondrial energy metabolism. (Wikipedia) Cardiolipin biosynthesis occurs mainly in the mitochondria, but there also exists an alternative synthesis route for CDP-diacylglycerol that takes place in the endoplasmic reticulum. This second route may supplement this pathway. All membrane-localized enzymes are coloured dark green in the image. First, dihydroxyacetone phosphate (or glycerone phosphate) from glycolysis is used by the cytosolic enzyme glycerol-3-phosphate dehydrogenase [NAD(+)] to synthesize sn-glycerol 3-phosphate. Second, the mitochondrial outer membrane enzyme glycerol-3-phosphate acyltransferase esterifies an acyl-group to the sn-1 position of sn-glycerol 3-phosphate to form 1-acyl-sn-glycerol 3-phosphate (lysophosphatidic acid or LPA). Third, the enzyme 1-acyl-sn-glycerol-3-phosphate acyltransferase converts LPA into phosphatidic acid (PA or 1,2-diacyl-sn-glycerol 3-phosphate) by esterifying an acyl-group to the sn-2 position of the glycerol backbone. PA is then transferred to the inner mitochondrial membrane to continue cardiolipin synthesis. Fourth, magnesium-dependent phosphatidate cytidylyltransferase catalyzes the conversion of PA into CDP-diacylglycerol. Fifth, CDP-diacylglycerol--glycerol-3-phosphate 3-phosphatidyltransferase synthesizes phosphatidylglycerophosphate (PGP). Sixth, phosphatidylglycerophosphatase and protein-tyrosine phosphatase dephosphorylates PGP to form phosphatidylglycerol (PG). Last, cardiolipin synthase catalyzes the synthesis of cardiolipin by transferring a phosphatidyl group from a second CDP-diacylglycerol to PG. It requires a divalent metal cation cofactor. Newly synthesized cardiolipins undergo remodeling, a process carried out by the enzyme tafazzin. A mutated tafazzin gene disrupts this post-synthetic remodeling and causes Barth syndrome (BTHS), an X-linked human disease (PMID: 16973164). BTHS patients seem to lack acyl specificity and consequently, many potential cardiolipin species can exist (PMID: 16226238).

## Reactions
1. NADH + Dihydroxyacetone phosphate + Hydrogen Ion => NAD + Glycerol 3-phosphate; catalyst: Glycerol-3-phosphate dehydrogenase [NAD(+)], cytoplasmic (GPD1)
2. Anteisotridecanoyl-CoA + Glycerol 3-phosphate => Coenzyme A + LPA(a-13:0/0:0); catalyst: Glycerol-3-phosphate acyltransferase 1, mitochondrial (GPAM)
3. Isoheptadecanoyl-CoA + LPA(a-13:0/0:0) => Coenzyme A + PA(a-13:0/i-17:0); catalyst: 1-acyl-sn-glycerol-3-phosphate acyltransferase epsilon (AGPAT5)
4. Cytidine triphosphate + PA(a-13:0/i-17:0) => CDP-DG(a-13:0/i-17:0) + Pyrophosphate; catalyst: Phosphatidate cytidylyltransferase 2 (CDS2); EC 2.7.7.41
5. CDP-DG(a-13:0/i-17:0) + Glycerol 3-phosphate => Cytidine monophosphate + PGP(a-13:0/i-17:0); catalyst: CDP-diacylglycerol--glycerol-3-phosphate 3-phosphatidyltransferase, mitochondrial (PGS1); EC 2.7.8.5
6. Water + PGP(a-13:0/i-17:0) => Phosphate + PG(a-13:0/i-17:0); catalyst: Phosphatidylglycerophosphatase and protein-tyrosine phosphatase 1 (PTPMT1)
7. PG(a-13:0/i-17:0) + CDP-DG(i-12:0/i-15:0) => Cytidine monophosphate + CL(a-13:0/i-17:0/i-12:0/i-15:0); catalyst: Cardiolipin synthase (CRLS1)

## Linked pathways
Glycolysis via Dihydroxyacetone phosphate

## Proteins
Phosphatidate cytidylyltransferase 2 (CDS2, O95674); Cardiolipin synthase (CRLS1, Q9UJA2); CDP-diacylglycerol--glycerol-3-phosphate 3-phosphatidyltransferase, mitochondrial (PGS1, Q32NB8); Glycerol-3-phosphate acyltransferase 1, mitochondrial (GPAM, Q9HCL2); Glycerol-3-phosphate dehydrogenase [NAD(+)], cytoplasmic (GPD1, P21695); Phosphatidylglycerophosphatase and protein-tyrosine phosphatase 1 (PTPMT1, Q8WUK0); 1-acyl-sn-glycerol-3-phosphate acyltransferase epsilon (AGPAT5, Q9NUQ2)

## Metabolites
Anteisotridecanoyl-CoA; CDP-DG(a-13:0/i-17:0); CDP-DG(i-12:0/i-15:0); CL(a-13:0/i-17:0/i-12:0/i-15:0); Coenzyme A; Cytidine monophosphate; Cytidine triphosphate; Dihydroxyacetone phosphate; Glycerol 3-phosphate; Hydrogen Ion; Isoheptadecanoyl-CoA; LPA(a-13:0/0:0); NAD; NADH; PA(a-13:0/i-17:0); PG(a-13:0/i-17:0); PGP(a-13:0/i-17:0); Phosphate; Pyrophosphate; Water

## References
PMID 16678169, PMID 21173190, PMID 22409430, PMID 18238778, PMID 16460752, PMID 24549054, PMID 7772607, PMID 14702039, PMID 17974005